Oscillatoria-nigro-viridis (paromita98/RECONSTRUCTION-OF-GENOME-SCALE-METABOLIC-MODEL): diethylphosphate degradation
Organism: an organism or community that the file does not name
5 reactions and 2 genes.

1. Glycerone phosphate phosphohydrolase (alkaline optimum) (rxn00743_c0), EC 3.1.3.2
   H2O + Glycerone-phosphate → Phosphate + Glycerone  (cytosol)
   Genes: NC_019729_1_3651777_3650857 or NC_019729_1_4616596_4614779
   KEGG R01010; MetaNetX MNXR95764

2. thiamin monophosphate phosphohydrolase (rxn01539_c0), EC 3.1.3.2
   H2O + Thiamine phosphate → Phosphate + Thiamin  (cytosol)
   Genes: NC_019729_1_3651777_3650857 or NC_019729_1_4616596_4614779
   KEGG R02135; MetaNetX MNXR104823

3. 4-Nitrophenyl phosphate phosphohydrolase (rxn02166_c0), EC 3.1.3.2
   H2O + 4-Nitrophenyl phosphate → Phosphate + PNP  (cytosol)
   Genes: NC_019729_1_3651777_3650857 or NC_019729_1_4616596_4614779
   KEGG R03024; MetaNetX MNXR107896

4. 2-Amino-4-hydroxy-6-(erythro-1,2,3-trihydroxypropyl) dihydropteridine triphosphate phosphohydrolase (alkaline optimum) (rxn03167_c0), EC 3.1.3.2, 3.1.3.1
   3 H2O + 7,8-Dihydroneopterin 3'-triphosphate → 3 Phosphate + 2 H+ + Dihydroneopterin  (cytosol)
   Genes: NC_019729_1_3651777_3650857 or NC_019729_1_4616596_4614779
   MetaNetX MNXR95665

5. alkaline phosphatase (rxn25123_c0), EC 3.1.3.2, 3.1.3.1
   H2O + ethylphosphate → Phosphate + Ethanol  (cytosol)
   Genes: NC_019729_1_3651777_3650857 or NC_019729_1_4616596_4614779